A KEGG organism pathway
Organism: Limosilactobacillus reuteri subsp. reuteri JCM 1112 (Prokaryotes > Bacteria > Bacilli > Limosilactobacillus)
Projected from a reference pathway through KEGG orthologs, so not all of it need apply to this organism.

Reactions
Benzoyl phosphate => Benzoate. Benzoyl phosphate + H2O <=> Benzoate + Orthophosphate (R01421, EC 3.6.1.7). Catalysed by acylphosphatase: LAR_1155.
Benzamide => Benzoate. Benzamide + H2O <=> Benzoate + Ammonia (R05590, EC 3.5.1.4). Catalysed by amidase: LAR_0813.

The pathway described above: Aminobenzoate degradation - Limosilactobacillus reuteri subsp. reuteri JCM 1112
KEGG pathway lrf00627
Class: Metabolism > Xenobiotics biodegradation and metabolism
